Ubiquinone and other terpenoid-quinone biosynthesis in Mycobacterium bovis BCG str. Mexico
Subsystem of Path2Models BMID000000140279, a genome-scale metabolic model of Mycobacterium bovis BCG str. Mexico. It holds 15 reactions and 21 genes.
The model assigns no subsystems; reactions are grouped by the KEGG pathway of their KEGG reaction, so a group may be only a fragment of its pathway. Arrows are two-way because the pipeline did not curate directions.

- H2O + 1,4-dihydroxy-2-naphthoyl-CoA(4-) <=> H(+) + 4-(2'-carboxyphenyl)-4-oxobutyryl-CoA in the intracellular. 4-(2-carboxyphenyl)-4-oxobutanoyl-CoA dehydratase (cyclizing) (EC 4.1.3.36), encoded by BCGMEX_0563c or MetaCyc_GJXR_567_MONOMER.
- diphosphate(3-) + AMP + 4-(2'-carboxyphenyl)-4-oxobutyryl-CoA <=> CoA + 2-succinatobenzoate + ATP in the intracellular. O-Succinylbenzoate:CoA ligase (AMP-forming) (EC 6.2.1.26), encoded by BCGMEX_0557c or MetaCyc_GJXR_561_MONOMER.
- 2-succinatobenzoate + H2O <=> (1R,6R)-2-(3-carboxylatopropanoyl)-6-hydroxycyclohexa-2,4-diene-1-carboxylate in the intracellular. (1R,6R)-6-hydroxy-2-succinylcyclohexa-2,4-diene-1-carboxylate hydrolyase (2-succinylbenzoate-forming) (EC 4.2.1.113), encoded by BCGMEX_0569 or MetaCyc_GJXR_573_MONOMER.
- (1R,6R)-2-(3-carboxylatopropanoyl)-6-hydroxycyclohexa-2,4-diene-1-carboxylate + pyruvate <=> 2-succinyl-5-enolpyruvyl-6-hydroxy-3-cyclohexene-1-carboxylate in the intracellular. 2-succinyl-6-hydroxy-2,4-cyclohexadiene-1-carboxylate synthase (EC 4.2.99.20), encoded by MetaCyc_GJXR_575_MONOMER.
- H(+) + 2-oxoglutarate + isochorismate(2-) <=> CO(2) + 2-succinyl-5-enolpyruvyl-6-hydroxy-3-cyclohexene-1-carboxylate in the intracellular. 2-succinyl-5-enolpyruvyl-6-hydroxy-3-cyclohexene-1-carboxylate synthase (EC 2.2.1.9), encoded by BCGMEX_0571 or MetaCyc_GJXR_575_MONOMER.
- 1,4-dihydroxy-2-naphthoate + all-trans-Octaprenyl diphosphate <=> diphosphate(3-) + CO(2) + 2-Demethylmenaquinone in the intracellular. all-trans-polyprenyl diphosphate:1,4-dihydroxy-2-naphthoate polyprenyltransferase (EC 2.5.1.74), encoded by BCGMEX_0549c.
- H(+) + S-adenosyl-L-homocysteine + Menaquinone <=> S-adenosyl-L-methionine + 2-Demethylmenaquinone in the intracellular. S-adenosyl-L-methione:demethylmenaquinone methyltransferase (EC 2.1.1.163), encoded by BCGMEX_0574.
- H(+) + Phylloquinone + S-adenosyl-L-homocysteine <=> S-adenosyl-L-methionine + demethylphylloquinone in the intracellular. R06859 (EC 2.1.1.163), encoded by BCGMEX_0574.
- 1,4-dihydroxy-2-naphthoate + Phytyl diphosphate <=> diphosphate(3-) + CO(2) + demethylphylloquinone in the intracellular. R06858 (EC 2.5.1.-), encoded by BCGMEX_0549c.
- S-adenosyl-L-homocysteine + 2-Polyprenyl-3-methyl-6-methoxy-1,4-benzoquinone <=> S-adenosyl-L-methionine + 2-Polyprenyl-6-methoxy-1,4-benzoquinone in the intracellular. R08774 (EC 2.1.1.201), encoded by BCGMEX_0574.
- H(+) + S-adenosyl-L-homocysteine + 2-Octaprenyl-3-methyl-6-methoxy-1,4-benzoquinone <=> S-adenosyl-L-methionine + 6-methoxy-2-octaprenyl-1,4-benzoquinone in the intracellular. methyltransferase (EC 2.1.1.163, 2.1.1.201), encoded by BCGMEX_0574.
- 2-oxoglutarate + L-tyrosine zwitterion <=> 3-(4-hydroxyphenyl)pyruvate + L-glutamate in the intracellular. L-tyrosine:2-oxoglutarate aminotransferase (EC 2.6.1.1, 2.6.1.5, 2.6.1.57, 2.6.1.9), encoded by BCGMEX_1610 or BCGMEX_2237c or BCGMEX_3834 or MetaCyc_GJXR_3883_MONOMER.
- 4-hydroxybenzoate + pyruvate <=> chorismate(2-) in the intracellular. chorismate pyruvate-lyase (4-hydroxybenzoate-forming) (EC 4.1.3.40), encoded by MetaCyc_GJXR_3003_MONOMER.
- chorismate(2-) <=> isochorismate(2-) in the intracellular. chorismate hydroxymutase (EC 5.4.4.2, 5.4.99.6), encoded by BCGMEX_3240 or BCGMEX_3333 or BCGMEX_2389c or MetaCyc_GJXR_2418_MONOMER or MetaCyc_GJXR_3283_MONOMER or MetaCyc_GJXR_3376_MONOMER.
- H2O + 1,4-dihydroxy-2-naphthoyl-CoA(4-) <=> H(+) + CoA + 1,4-dihydroxy-2-naphthoate in the intracellular. 1,4-dihydroxy-2-naphthoyl-CoA hydrolase (EC 3.1.2.28), no gene assigned.